# Secondary bile acid biosynthesis - Bradyrhizobium sp. Ash2021
KEGG pathway braa00121
Organism: Bradyrhizobium sp. Ash2021 (Prokaryotes > Bacteria > Alphaproteobacteria > Bradyrhizobium)
Projected from a reference pathway through KEGG orthologs, so not all of it need apply to this organism.
Only part of this genome's gene assignments is listed here.
Class: Metabolism > Lipid metabolism

The secondary bile acids are derived from the primary bile acids by the enzymatic action of intestinal bacteria through the process of deconjugation and dehydroxylation. The secondary bile acids in humans include deoxycholic acid and lithocholic acid, formed from the 7alpha-dehydroxylation of cholic acid and chenodeoxycholic acid, respectively.

## Genes
  NL528_06880: AMP-binding protein [K15868; EC 6.2.1.7]
